Path2Models BMID000000140708: Cyanoamino acid metabolism
Organism: Brachybacterium faecium (strain ATCC 43885 / DSM 4810 / NCIB 9860)
9 reactions and 16 genes.
The model assigns no subsystems; reactions are grouped by the KEGG pathway of their KEGG reaction, so a group may be only a fragment of its pathway. Arrows are two-way because the pipeline did not curate directions.

1. 5,10-Methylenetetrahydrofolate:glycine hydroxymethyltransferase, EC 2.1.2.1
   (6R)-5,10-methylenetetrahydrofolate + H2O + glycine <=> L-serine + (6S)-5,6,7,8-tetrahydrofolate  (intracellular)
   Genes: Bfae_21370 or Bfae_12380 or Bfae_19710 or MetaCyc_GH3P_2132_MONOMER
   KEGG R00945

2. RXN-5341.c, EC 3.2.1.21
   H2O + linamarin <=> beta-D-glucose + 2-hydroxy-2-methylpropanenitrile  (intracellular)
   Genes: Bfae_01600 or Bfae_05660 or Bfae_13580 or Bfae_20270
   KEGG R10040

3. RXN-9674.c, EC 3.2.1.21
   beta-D-glucose + (2R)-2-hydroxy-2-methylbutanenitrile <=> lotaustralin + H2O  (intracellular)
   Genes: Bfae_01600 or Bfae_05660 or Bfae_13580 or Bfae_20270
   KEGG R10039

4. RXN-9588.c, EC 3.2.1.-, 3.2.1.21
   H2O + dhurrin <=> beta-D-glucose + (S)-4-hydroxymandelonitrile  (intracellular)
   Genes: Bfae_01600 or Bfae_05660 or Bfae_13580 or Bfae_20270
   KEGG R10035

5. amygdalin beta-glucosidase, EC 3.2.1.117, 3.2.1.21
   H2O + (R)-amygdalin <=> (R)-prunasin + D-glucopyranose  (intracellular)
   Genes: Bfae_01600 or Bfae_05660 or Bfae_13580 or Bfae_20270
   KEGG R02985

6. (R)-Prunasin beta-D-glucohydrolase, EC 3.2.1.118, 3.2.1.21
   H2O + (R)-prunasin <=> mandelonitrile + D-glucopyranose  (intracellular)
   Genes: Bfae_01600 or Bfae_05660 or Bfae_13580 or Bfae_20270
   KEGG R02558

7. Formamide amidohydrolase, EC 3.5.1.49
   formamide + H2O <=> NH4(+) + formate  (intracellular)
   Genes: Bfae_12120 or MetaCyc_GH3P_1208_MONOMER
   KEGG R00524

8. L-Asparagine amidohydrolase, EC 3.5.1.1, 3.5.1.38, 3.5.5.4
   NH4(+) + L-aspartate(1-) <=> L-asparagine zwitterion + H2O  (intracellular)
   Genes: Bfae_03600 or Bfae_10450 or Bfae_21010 or MetaCyc_GH3P_357_MONOMER
   KEGG R00485

9. L-aspartate:ammonia ligase (AMP-forming), EC 6.3.1.1, 6.3.5.4
   H(+) + diphosphate(3-) + AMP + L-asparagine zwitterion <=> NH4(+) + ATP + L-aspartate(1-)  (intracellular)
   Genes: Bfae_03600 or Bfae_10450 or Bfae_21010 or MetaCyc_GH3P_1042_MONOMER or MetaCyc_GH3P_2096_MONOMER
   KEGG R00483

Genes: Bfae_03600, Bfae_10450, Bfae_21010, MetaCyc_GH3P_357_MONOMER, Bfae_21370, Bfae_12380, Bfae_19710, MetaCyc_GH3P_2132_MONOMER, Bfae_01600, Bfae_05660, Bfae_13580, Bfae_20270, Bfae_12120, MetaCyc_GH3P_1208_MONOMER, MetaCyc_GH3P_1042_MONOMER, MetaCyc_GH3P_2096_MONOMER